# Cardiolipin Biosynthesis CL(a-13:0/18:2(9Z,11Z)/i-14:0/i-18:0)[rac] (SMP0406664)

Organism: Mus musculus
Category: Metabolite Pathway / Metabolic

## Description
Cardiolipin (CL) is an important component of the inner mitochondrial membrane where it constitutes about 20% of the total lipid composition. It is essential for the optimal function of numerous enzymes that are involved in mitochondrial energy metabolism (Wikipedia). Cardiolipin biosynthesis occurs mainly in the mitochondria, but there also exists an alternative synthesis route for CDP-diacylglycerol that takes place in the endoplasmic reticulum. This second route may supplement this pathway. All membrane-localized enzymes are coloured dark green in the image. First, dihydroxyacetone phosphate (or glycerone phosphate) from glycolysis is used by the cytosolic enzyme glycerol-3-phosphate dehydrogenase [NAD(+)] to synthesize sn-glycerol 3-phosphate. Second, the mitochondrial outer membrane enzyme glycerol-3-phosphate acyltransferase esterifies an acyl-group to the sn-1 position of sn-glycerol 3-phosphate to form 1-acyl-sn-glycerol 3-phosphate (lysophosphatidic acid or LPA). Third, the enzyme 1-acyl-sn-glycerol-3-phosphate acyltransferase converts LPA into phosphatidic acid (PA or 1,2-diacyl-sn-glycerol 3-phosphate) by esterifying an acyl-group to the sn-2 position of the glycerol backbone. PA is then transferred to the inner mitochondrial membrane to continue cardiolipin synthesis. Fourth, magnesium-dependent phosphatidate cytidylyltransferase catalyzes the conversion of PA into CDP-diacylglycerol. Fifth, CDP-diacylglycerol--glycerol-3-phosphate 3-phosphatidyltransferase synthesizes phosphatidylglycerophosphate (PGP). Sixth, phosphatidylglycerophosphatase and protein-tyrosine phosphatase dephosphorylates PGP to form phosphatidylglycerol (PG). Last, cardiolipin synthase catalyzes the synthesis of cardiolipin by transferring a phosphatidyl group from a second CDP-diacylglycerol to PG. It requires a divalent metal cation cofactor.

## References
PMID 3027100, PMID 3755721, PMID 3015943, PMID 1721057, PMID 16682971, PMID 16141072